Path2Models BMID000000141461: Porphyrin and chlorophyll metabolism
Organism: Desulfovibrio africanus str. Walvis Bay
33 reactions and 23 genes.
The model assigns no subsystems; reactions are grouped by the KEGG pathway of their KEGG reaction, so a group may be only a fragment of its pathway. Arrows are two-way because the pipeline did not curate directions.

1. porphobilinogen:(4-[2-carboxyethyl]-3-[carboxymethyl]pyrrol-2-yl)methyltransferase (hydrolysing) (MNXR2980_i), EC 2.5.1.61, 4.2.1.24, 4.3.1.8
   H2O + 4 porphobilinogen(1-) <-> 4 NH4(+) + preuroporphyrinogen(8-)  (intracellular)
   Genes: Desaf_0637
   KEGG R00084

2. Hydroxymethylbilane hydro-lyase(cyclizing) (MNXR5287_i), EC 4.2.1.75
   H2O + uroporphyrinogen III(8-) <-> preuroporphyrinogen(8-)  (intracellular)
   Genes: Desaf_1011
   KEGG R03165

3. 5-aminolevulinate hydro-lyase (adding 5-aminolevulinate and cyclizing; porphobilinogen-forming) (MNXR4380_i), EC 4.2.1.24
   H(+) + 2 H2O + porphobilinogen(1-) <-> 2 5-aminolevulinate  (intracellular)
   Genes: Desaf_2643
   KEGG R00036

4. (S)-4-Amino-5-oxopentanoate 4,5-aminomutase (MNXR2422_i), EC 5.4.3.8
   5-aminolevulinate <-> (S)-4-amino-5-oxopentanoic acid zwitterion  (intracellular)
   Genes: Desaf_1776
   KEGG R02272

5. L-glutamate-semialdehyde: NADP+ oxidoreductase(L-glutamyl-tRNA(Glu)-forming) (MNXR48203_i), EC 1.2.1.70
   H(+) + NADPH + L-glutamyl-tRNA(Glu) <-> (S)-4-amino-5-oxopentanoic acid zwitterion + NADP(+) + tRNA(Glu)  (intracellular)
   Genes: Desaf_2953
   KEGG R04109

6. L-glutamate:tRNA(Glu) ligase (AMP-forming) (MNXR48752_i), EC 6.1.1.17, 6.1.1.24
   ATP + L-glutamate + tRNA(Glu) <-> diphosphate(3-) + AMP + L-glutamyl-tRNA(Glu)  (intracellular)
   Genes: Desaf_1207 or Desaf_2369
   KEGG R05578

7. R05222 (MNXR356_i), EC 2.7.7.62
   H(+) + GTP + adenosylcobinamide phosphate(1-) <-> diphosphate(3-) + adenosylcobinamide-GDP  (intracellular)
   Genes: Desaf_0382
   KEGG R05222

8. R05223 (MNXR496_i), EC 2.7.8.26
   H(+) + GMP(3-) + adenosylcobalamin <-> adenosylcobinamide-GDP + alpha-ribazole  (intracellular)
   Genes: Desaf_1067
   KEGG R05223

9. S-Adenosyl-L-methionine:uroporphyrin-III C-methyltransferase (MNXR55914_i), EC 4.99.1.4
   H(+) + 2 H(+) + siroheme <-> Fe(2+) + sirohydrochlorin  (intracellular)
   Genes: Desaf_2951
   KEGG R02864

10. S-Adenosyl-L-methionine:uroporphyrin-III C-methyltransferase (MNXR32398_i), EC 1.3.1.76, 2.1.1.107
   H(+) + NADH(2-) + sirohydrochlorin <-> NAD(+) + dihydrosirohydrochlorin  (intracellular)
   Genes: Desaf_2951
   KEGG R03947

11. S-adenosyl-L-methionine:uroporphyrin-III C-methyltransferase (MNXR32574_i), EC 2.1.1.107
   H(+) + 2 S-adenosyl-L-homocysteine + dihydrosirohydrochlorin <-> 2 S-adenosyl-L-methionine + uroporphyrinogen III(8-)  (intracellular)
   Genes: Desaf_1011
   KEGG R03194

12. coproporphyrinogen-III:S-adenosyl-L-methionine oxidoreductase(decarboxylating) (MNXR1273_i), EC 1.3.99.22
   2 CO(2) + 2 5'-deoxyadenosine + protoporphyrinogen(2-) + 2 L-methionine zwitterion <-> 2 S-adenosyl-L-methionine + coproporphyrinogen III(4-)  (intracellular)
   Genes: Desaf_0464
   KEGG R06895

13. S-adenosyl-L-methionine:cobalt-factor-II C20-methyltransferase (MNXR59918_i), EC 2.1.1.151
   H(+) + S-adenosyl-L-homocysteine + cobalt-factor III <-> S-adenosyl-L-methionine + cobalt-sirohydrochlorin  (intracellular)
   Genes: Desaf_0156
   KEGG R05808

14. R05809 (MNXR30917_i), EC 2.1.1.131
   S-adenosyl-L-homocysteine + cobalt-precorrin 4 <-> S-adenosyl-L-methionine + cobalt-precorrin 3  (intracellular)
   Genes: Desaf_1771
   KEGG R05809

15. cobalt-precorrin-4 methyltransferase (MNXR30918_i), EC 2.1.1.133
   H(+) + S-adenosyl-L-homocysteine + cobalt-precorrin 5 <-> S-adenosyl-L-methionine + cobalt-precorrin 4  (intracellular)
   Genes: Desaf_1902
   KEGG R05810

16. S-adenosyl-L-methionine:precorrin-4 C20-methyltransferase (MNXR32098_i), EC 2.1.1.130
   H(+) + precorrin-3A(7-) + S-adenosyl-L-homocysteine <-> S-adenosyl-L-methionine + dihydrosirohydrochlorin  (intracellular)
   Genes: Desaf_0156
   KEGG R03948

17. S-adenosyl-L-methionine:precorrin-3B C17-methyltransferase (MNXR4114_i), EC 2.1.1.131
   2 H(+) + precorrin-4(8-) + S-adenosyl-L-homocysteine <-> precorrin-3B(7-) + S-adenosyl-L-methionine  (intracellular)
   Genes: Desaf_1771
   KEGG R05180

18. S-adenosyl-L-methionine:precorrin-4 C11 methyltransferase (MNXR4113_i), EC 2.1.1.133
   H(+) + precorrin-5(8-) + S-adenosyl-L-homocysteine <-> precorrin-4(8-) + S-adenosyl-L-methionine  (intracellular)
   Genes: Desaf_1902
   KEGG R05181

19. S-Adenosyl-L-methionine:1-precorrin-6Y C5,15-methyltransferase (C-12-decarboxylating) (MNXR32100_i), EC 2.1.1.132
   2 H(+) + CO(2) + precorrin-8X(7-) + 2 S-adenosyl-L-homocysteine <-> 2 S-adenosyl-L-methionine + precorrin-6B  (intracellular)
   Genes: Desaf_1898
   KEGG R05149

20. S-adenosyl-L-methionine:cobalt-precorrin-5B (C1)-methyltransferase (MNXR60511_i), EC 2.1.1.195
   2 H(+) + S-adenosyl-L-homocysteine + cobalt-precorrin-6A <-> S-adenosyl-L-methionine + Cobalt-precorrin 5B  (intracellular)
   Genes: Desaf_1830
   KEGG R07773

21. cobalt-precorrin 5A acylhydrolase (MNXR60510_i), EC 3.7.1.12
   H(+) + acetaldehyde + Cobalt-precorrin 5B <-> 2 H(+) + H2O + cobalt-precorrin 5  (intracellular)
   Genes: Desaf_1772
   KEGG R07772

22. sirohydrochlorin cobalt-lyase (MNXR59917_i), EC 4.99.1.3
   H(+) + cobalt-sirohydrochlorin <-> Co(2+) + sirohydrochlorin  (intracellular)
   Genes: Desaf_0152
   KEGG R05807

23. Coproporphyrinogen:oxygen oxidoreductase(decarboxylating) (MNXR1272_i), EC 1.3.3.3
   2 H(+) + dioxygen + coproporphyrinogen III(4-) <-> 2 CO(2) + 2 H2O + protoporphyrinogen(2-)  (intracellular)
   Genes: Desaf_0464
   KEGG R03220

24. Precorrin 8X 11,12-methylmutase (MNXR32101_i), EC 5.4.1.2
   H(+) + precorrin-8X(7-) <-> hydrogenobyrinate  (intracellular)
   Genes: Desaf_3723
   KEGG R05177

25. R05224 (MNXR36169_i), EC 6.3.5.9
   2 H2O + 2 ATP + 2 L-glutamine zwitterion + hydrogenobyrinate <-> 2 H(+) + 2 ADP + 2 L-glutamate + 2 phosphate + hydrogenobyrinate a,c-diamide  (intracellular)
   Genes: Desaf_1373 or Desaf_1831
   KEGG R05224

26. cobyrinate:L-glutamine amido-ligase (ADP-forming) (MNXR36227_i), EC 6.3.5.11
   2 H(+) + 2 ADP + 2 L-glutamate + 2 phosphate + cob(II)yrinic acid a,c diamide(4-) <-> cob(II)yrinate(6-) + 2 H2O + 2 ATP + 2 L-glutamine zwitterion  (intracellular)
   Genes: Desaf_1373 or Desaf_1831
   KEGG R05815

27. R05814 (MNXR55166_i), EC 5.4.1.2
   cob(II)yrinate(6-) <-> cobalt-precorrin-8X  (intracellular)
   Genes: Desaf_3723
   KEGG R05814

28. Nicotinate-nucleotide:dimethylbenzimidazole phospho-D-ribosyltransferase (MNXR3837_i), EC 2.4.2.21
   H(+) + alpha-ribazole 5'-phosphate(2-) + nicotinate <-> 5,6-dimethylbenzimidazole + nicotinate beta-D-ribonucleotide  (intracellular)
   Genes: Desaf_0627
   KEGG R04148

29. R05221 (MNXR495_i), EC 2.7.1.156
   H(+) + ADP + adenosylcobinamide phosphate(1-) <-> ATP + adenosylcobinamide  (intracellular)
   Genes: Desaf_0382
   KEGG R05221

30. R06558 (MNXR60183_i), EC 2.7.1.156
   H(+) + GTP + adenosylcobinamide <-> H(+) + GDP(2-) + adenosylcobinamide phosphate(1-)  (intracellular)
   Genes: Desaf_0382
   KEGG R06558

31. adenosylcobyric acid:(R)-1-aminopropan-2-yl phosphate ligase (MNXR469_i), EC 6.3.1.10
   H(+) + ADP + adenosylcobinamide phosphate(1-) + phosphate <-> (R)-1-ammoniopropan-2-yl phosphate(1-) + ATP + adenosylcobyrate  (intracellular)
   Genes: Desaf_2140
   KEGG R06529

32. adenosylcobyric acid:(R)-1-aminopropan-2-ol ligase (ADP-forming) (MNXR468_i), EC 6.3.1.10
   H(+) + adenosylcobinamide + ADP + phosphate <-> (2R)-2-hydroxypropylammonium + ATP + adenosylcobyrate  (intracellular)
   Genes: Desaf_2140
   KEGG R07302

33. adenosylcobinamide amidohydrolase (MNXR494_i), EC 3.5.1.90
   H2O + adenosylcobinamide <-> (2R)-2-hydroxypropylammonium + adenosylcobyrate  (intracellular)
   Genes: Desaf_2140
   KEGG R05226